Organism: Klebsiella pneumoniae MGH 78578
Category: Metabolic
Propagated by homology from PW000794

Summary
The creation of L-proline in E. coli starts with L-glutamic acid being phosphorylated through an ATP driven glutamate 5-kinase resulting in a L-glutamic acid 5-phosphate. This compound is then reduced through an NADPH driven gamma glutamyl phosphate reductase resulting in the release of a phosphate, an NADP and a L-glutamic gamma-semialdehyde. L-glutamic gamma-semialdehyde is dehydrated spontaneously, resulting in a release of water,hydrogen ion and 1-Pyrroline-5-carboxylic acid. The latter compound is reduced by an NADPH driven pyrroline-5-carboxylate reductase which is then reduced to L-proline. L-proline works as a repressor of the pyrroline-5-carboxylate reductase enzyme and glutamate 5-kinase. Three genetic loci, proA, proB and proC control the biosynthesis of L-proline in E. coli.The pathway begins with a reaction that is catalyzed by γ-glutamyl kinase, which is encoded by proB. Next, NADPH-dependent reduction of γ-glutamyl phosphate to glutamate-5-semialdehyde, occurs through catalyzation by glutamate-5-semialdehyde dehydrogenase, encoded by proA. Following this, both enzymes join together in a multimeric bi-functional enzyme complex called γ-glutamyl kinase-GP-reductase multienzyme complex. This formation is thought to protect the highly labile glutamyl phosphate from the antagonistic nucleophilic and aqueous environment found in the cell. Finally, NADPH-dependent pyrroline-5-carboxylate reductase encoded by proC catalyzes the reduction of pyrroline 5-carboxylate into L-proline. Proline is metabolized in E. coli by returning to the form of L-glutamate, which is then degraded to α-ketoglutarate,which serves as an intermediary of the TCA cycle. Interestingly enough, L-glutamate, the obligate intermediate of the proline degradation pathway, is not able to serve as an outright source of carbon and energy for E. coli, because the rate at which glutamate transport supplies exogenous glutamate is not adequate. The process by which proline is turned into L-glutamate starts with L-proline interacting with ubiquinone through a bifunctional protein putA resulting in an ubiquinol, a hydrogen ion and a 1-pyrroline-5-carboxylic acid. The latter compound is then hydrated spontaneously resulting in a L-glutamic gamma-semialdehyde. This compound is then processed by interacting with water through an NAD driven bifunctional protein putA resulting in a hydrogen ion, NADH and L-glutamic acid.

Pathway: Proline Metabolism (PW394376)